One subsystem of SRR9205944.asm1 (Gibbons-Lab/2021_microbiome_course_data), a genome-scale metabolic model of an organism or community that the file does not name: 8 reactions and 4 genes.
The model file names no subsystems; reactions are grouped by the subsystem or pathway that their identifiers have in BiGG, VMH, KEGG or MetaCyc, so a group may be only a fragment of its pathway.

1. HMEDS
   2-C-methyl-D-erythritol 2,4-cyclodiphosphate + 2 Reduced ferredoxin → 2 Oxidized ferredoxin + H2O + Hmbpp c  (cytosol)
   Genes: k141_23_2

2. HMEDR
   2 H+ + Hmbpp c + Nicotinamide adenine dinucleotide - reduced → H2O + Isopentenyl diphosphate + Nicotinamide adenine dinucleotide  (cytosol)
   Genes: k141_131_227

3. DCPDPS
   Farnesyl diphosphate + 7 Isopentenyl diphosphate → (E,E,E,E,E,E,E,Z,Z) Decaprenyl diphosphate + 7 Diphosphate  (cytosol)

4. UDPDPS2
   (E,E,E,E,E,E,E,Z,Z) Decaprenyl diphosphate + Isopentenyl diphosphate + H+ → Diphosphate + Undecaprenyl diphosphate  (cytosol)
   Genes: k141_109_26

5. Decaprenyl synthase, EC 2.5.1.91
   Farnesyl diphosphate + 7 Isopentenyl diphosphate → All trans Decaprenyl diphosphate + 7 Diphosphate  (cytosol)
   Genes: k141_109_26 or k141_57_6

6. Undecaprenyl-diphosphate synthase
   All trans Decaprenyl diphosphate + Isopentenyl diphosphate + H+ → Diphosphate + Undecaprenyl diphosphate  (cytosol)
   Genes: k141_109_26

7. IPDPUDCT
   Geranylgeranyl diphosphate + 7 Isopentenyl diphosphate + H+ → 7 Diphosphate + Undecaprenyl diphosphate  (cytosol)
   Genes: k141_109_26

8. 2C-methyl-D-erythritol 2,4 cyclodiphosphate dehydratase
   2-C-methyl-D-erythritol 2,4-cyclodiphosphate + H+ → 1-hydroxy-2-methyl-2-(E)-butenyl 4-diphosphate + H2O  (cytosol)
   Genes: k141_23_2

Genes: k141_109_26, k141_57_6, k141_131_227, k141_23_2

Subsystem: Polyprenyl Metabolism